# Bacterial secretion system - Limnohabitans sp. TEGF004
KEGG pathway limt03070
Organism: Limnohabitans sp. TEGF004 (Prokaryotes > Bacteria > Betaproteobacteria > Limnohabitans)
Genes are placed on KEGG's reference pathway by orthology. The organism may not use every step.
Only part of this genome's gene assignments is listed here.
Class: Environmental Information Processing > Membrane transport

[Genes]
xcpQ (LTEGF4_03210): general secretion pathway protein D [K02453]
gspE (LTEGF4_03200): general secretion pathway protein E [K02454; EC 7.4.2.8]
pilB2 (LTEGF4_26540): general secretion pathway protein E [K02454; EC 7.4.2.8]
gspF (LTEGF4_03190): general secretion pathway protein F [K02455]
gspG (LTEGF4_03290): general secretion pathway protein G [K02456]
gspI (LTEGF4_03270): general secretion pathway protein I [K02458]
gspK (LTEGF4_03250): general secretion pathway protein K [K02460]
secA (LTEGF4_22120): preprotein translocase subunit SecA [K03070; EC 7.4.2.8]
secB (LTEGF4_21540): preprotein translocase subunit SecB [K03071]
secE (LTEGF4_23590): preprotein translocase subunit SecE [K03073]
secF (LTEGF4_24590): preprotein translocase subunit SecF [K03074]
secG (LTEGF4_07200): preprotein translocase subunit SecG [K03075]
secY (LTEGF4_02080): preprotein translocase subunit SecY [K03076]
ffh (LTEGF4_04060): signal recognition particle subunit SRP54 [K03106; EC 3.6.5.4]
tatE (LTEGF4_22250): sec-independent protein translocase protein TatA [K03116]
tatB (LTEGF4_22240): sec-independent protein translocase protein TatB [K03117]
tatC (LTEGF4_22230): sec-independent protein translocase protein TatC [K03118]
virB11 (LTEGF4_26450): type IV secretion system protein VirB11 [K03196; EC 7.4.2.8]
virB4 (LTEGF4_26390): type IV secretion system protein VirB4 [K03199; EC 7.4.2.8]
yajC (LTEGF4_24610): preprotein translocase subunit YajC [K03210]
yidC (LTEGF4_25420): YidC/Oxa1 family membrane protein insertase [K03217]
